One subsystem of ArabidopsisCoreModel (ankueken/concordant_complexes), a genome-scale metabolic model of Arabidopsis thaliana: 8 reactions and 28 genes.

reaction | equation | compartment | EC | gene rule | PMID
GAP dehydrogenase | Glyceraldehyde 3-phosphate + H2O, water + NADP+ → H+, proton + 3-Phosphoglycerate + NADPH | cytosol | 1.2.1.9 | ALDH11A3 | -
Pyr kinase | ADP + H+, proton + Phosphoenolpyruvate → ATP + Pyruvate | cytosol | 2.7.1.40 | 4* (AT3G04050 or AT5G08570 or AT3G25960 or AT2G36580 or AT3G55650 or AT3G55810 or AT5G63680 or AT3G52990) | -
6-Phosphofructokinase | ATP + Fructose 6-phosphate → ADP + H+, proton + Fructose 1,6-bisphosphate | cytosol | 2.7.1.11 | PFK1 or PFK2 or PFK3 or PFK6 or PFK7 | -
6-Phosphofructokinase | ATP + Fructose 6-phosphate → H+, proton + ADP + Fructose 1,6-bisphosphate | chloroplast | 2.7.1.11 | PFK4 or PFK5 | -
GAP dehydrogenase | Orthophosphate + Glyceraldehyde 3-phosphate + NAD+ ⇌ H+, proton + 3-Phospho-D-glyceroyl phosphate + NADH | chloroplast | 1.2.1.12 | 4* (GAPCP-1 or GAPCP-2) | -
Pyr kinase | H+, proton + ADP + Phosphoenolpyruvate → ATP + Pyruvate | chloroplast | 2.7.1.40 | 4* (PKP-ALPHA) and 4* (PKP-BETA1 or PKp3) | -
PGA mutase | 3-Phosphoglycerate ⇌ 2-Phosphoglycerate | chloroplast | 5.4.2.1 | AT1G22170 or PGM or iPGAM1 | -
Enolase | 2-Phosphoglycerate ⇌ H2O, water + Phosphoenolpyruvate | chloroplast | 4.2.1.11 | 2* (ENO1 or LOS2) | -

Genes: ALDH11A3, PFK1, PFK2, PFK3, PFK6, PFK7, PFK4, PFK5, 4*, GAPCP-1, GAPCP-2, AT1G22170, PGM, iPGAM1, 2*, ENO1, LOS2, AT3G04050, AT5G08570, AT3G25960, AT2G36580, AT3G55650, AT3G55810, AT5G63680, AT3G52990, PKP-ALPHA, PKP-BETA1, PKp3

Subsystem: glycolysis